# Biosynthesis of nucleotide sugars - Pantoea phytobeneficialis
KEGG pathway ppho01250
Organism: Pantoea phytobeneficialis (Prokaryotes > Bacteria > Enterobacteria > Pantoea)
Projected from a reference pathway through KEGG orthologs, so not all of it need apply to this organism.
Class: Pathway map

## UDP-MurNAc biosynthesis, Fru-6P => UDP-MurNAc (module M00995, complete in this genome)
Step 1: D-Fructose 6-phosphate => D-Glucosamine 6-phosphate. L-Glutamine + D-Fructose 6-phosphate <=> L-Glutamate + D-Glucosamine 6-phosphate (R00768, EC 2.6.1.16). Catalysed by glutamine---fructose-6-phosphate transaminase (isomerizing): glmS (CTZ24_20255).
Step 2: D-Glucosamine 6-phosphate => alpha-D-Glucosamine 1-phosphate. alpha-D-Glucosamine 1-phosphate <=> D-Glucosamine 6-phosphate (R02060, EC 5.4.2.10). Catalysed by phosphoglucosamine mutase: CTZ24_02605.
Step 3: alpha-D-Glucosamine 1-phosphate => N-Acetyl-alpha-D-glucosamine 1-phosphate. Acetyl-CoA + alpha-D-Glucosamine 1-phosphate <=> CoA + N-Acetyl-alpha-D-glucosamine 1-phosphate (R05332, EC 2.3.1.157). Catalysed by bifunctional UDP-N-acetylglucosamine pyrophosphorylase / glucosamine-1-phosphate N-acetyltransferase: glmU (CTZ24_20250).
Step 4: N-Acetyl-alpha-D-glucosamine 1-phosphate => UDP-N-acetyl-alpha-D-glucosamine. UTP + N-Acetyl-alpha-D-glucosamine 1-phosphate <=> Diphosphate + UDP-N-acetyl-alpha-D-glucosamine (R00416, EC 2.7.7.23). Catalysed by bifunctional UDP-N-acetylglucosamine pyrophosphorylase / glucosamine-1-phosphate N-acetyltransferase: glmU.
Step 5: UDP-N-acetyl-alpha-D-glucosamine => UDP-N-acetyl-3-(1-carboxyvinyl)-D-glucosamine. Phosphoenolpyruvate + UDP-N-acetyl-alpha-D-glucosamine <=> UDP-N-acetyl-3-(1-carboxyvinyl)-D-glucosamine + Orthophosphate (R00660, EC 2.5.1.7). Catalysed by UDP-N-acetylglucosamine 1-carboxyvinyltransferase: murA (CTZ24_02465).
Step 6: UDP-N-acetyl-3-(1-carboxyvinyl)-D-glucosamine => UDP-N-acetylmuramate. UDP-N-acetylmuramate + NAD+ <=> UDP-N-acetyl-3-(1-carboxyvinyl)-D-glucosamine + NADH + H+ (R03191, EC 1.3.1.98). Catalysed by UDP-N-acetylmuramate dehydrogenase: murB (CTZ24_01075). Alternatively: UDP-N-acetylmuramate + NADP+ <=> UDP-N-acetyl-3-(1-carboxyvinyl)-D-glucosamine + NADPH + H+ (R03192, EC 1.3.1.98). Catalysed by UDP-N-acetylmuramate dehydrogenase: murB.

## ADP-LDmanHep biosynthesis, sedoheptulose-7P => ADP-LDmanHep (module M00064, complete in this genome)
Step 1: Sedoheptulose 7-phosphate <=> D-glycero-beta-D-manno-Heptose 7-phosphate (R05645, EC 5.3.1.28). Catalysed by D-sedoheptulose 7-phosphate isomerase: gmhA (CTZ24_04225).
Step 2: D-glycero-beta-D-manno-Heptose 7-phosphate => D-glycero-beta-D-manno-Heptose 1,7-bisphosphate. ATP + D-glycero-beta-D-manno-Heptose 7-phosphate <=> ADP + D-glycero-beta-D-manno-Heptose 1,7-bisphosphate (R05646, EC 2.7.1.167). Catalysed by D-beta-D-heptose 7-phosphate kinase / D-beta-D-heptose 1-phosphate adenosyltransferase: CTZ24_11600.
Step 3: D-glycero-beta-D-manno-Heptose 1,7-bisphosphate => D-glycero-beta-D-manno-Heptose 1-phosphate. D-glycero-beta-D-manno-Heptose 1,7-bisphosphate + H2O <=> D-glycero-beta-D-manno-Heptose 1-phosphate + Orthophosphate (R05647, EC 3.1.3.82). Catalysed by D-glycero-D-manno-heptose 1,7-bisphosphate phosphatase: CTZ24_04035.
Step 4: D-glycero-beta-D-manno-Heptose 1-phosphate => ADP-D-glycero-beta-D-manno-heptose. ATP + D-glycero-beta-D-manno-Heptose 1-phosphate <=> Diphosphate + ADP-D-glycero-beta-D-manno-heptose (R05644, EC 2.7.7.70). Catalysed by D-beta-D-heptose 7-phosphate kinase / D-beta-D-heptose 1-phosphate adenosyltransferase: CTZ24_11600.
Step 5: ADP-D-glycero-beta-D-manno-heptose <=> ADP-L-glycero-beta-D-manno-heptose (R05176, EC 5.1.3.20). Catalysed by ADP-L-glycero-D-manno-heptose 6-epimerase: CTZ24_19805.

## CMP-KDO biosynthesis, ribulose-5P => CMP-KDO (module M00063, complete in this genome)
Step 1: D-Ribulose 5-phosphate => D-Arabinose 5-phosphate. D-Arabinose 5-phosphate <=> D-Ribulose 5-phosphate (R01530, EC 5.3.1.13). Catalysed by arabinose-5-phosphate isomerase: CTZ24_02425.
Step 2: D-Arabinose 5-phosphate => 3-Deoxy-D-manno-octulosonate 8-phosphate. 3-Deoxy-D-manno-octulosonate 8-phosphate + Orthophosphate <=> Phosphoenolpyruvate + D-Arabinose 5-phosphate + H2O (R03254, EC 2.5.1.55). Catalysed by 2-dehydro-3-deoxyphosphooctonate aldolase (KDO 8-P synthase): CTZ24_16965.
Step 3: 3-Deoxy-D-manno-octulosonate 8-phosphate => 3-Deoxy-D-manno-octulosonate. 3-Deoxy-D-manno-octulosonate 8-phosphate + H2O <=> 3-Deoxy-D-manno-octulosonate + Orthophosphate (R03350, EC 3.1.3.45). Catalysed by 3-deoxy-D-manno-octulosonate 8-phosphate phosphatase (KDO 8-P phosphatase): CTZ24_02420.
Step 4: 3-Deoxy-D-manno-octulosonate => CMP-3-deoxy-D-manno-octulosonate. CTP + 3-Deoxy-D-manno-octulosonate <=> Diphosphate + CMP-3-deoxy-D-manno-octulosonate (R03351, EC 2.7.7.38). Catalysed by 3-deoxy-manno-octulosonate cytidylyltransferase (CMP-KDO synthetase): CTZ24_06875.

## Und-P-alpha-L-Ara4N biosynthesis, UDP-Glc => UDP-L-Ara4FN => Und-P-alpha-L-Ara4N (module M00761, complete in this genome)
Step 1: UDP-glucose => UDP-glucuronate. UDP-glucose + H2O + 2 NAD+ <=> UDP-glucuronate + 2 NADH + 2 H+ (R00286, EC 1.1.1.22). Catalysed by UDPglucose 6-dehydrogenase: CTZ24_11065.
Step 2: UDP-glucuronate => UDP-L-Ara4O. UDP-glucuronate + NAD+ <=> UDP-L-Ara4O + CO2 + NADH + H+ (R07658, EC 1.1.1.305). Catalysed by UDP-4-amino-4-deoxy-L-arabinose formyltransferase / UDP-glucuronic acid dehydrogenase (UDP-4-keto-hexauronic acid decarboxylating): CTZ24_21705.
Step 3: UDP-L-Ara4O => UDP-L-Ara4N. UDP-L-Ara4O + L-Glutamate <=> UDP-L-Ara4N + 2-Oxoglutarate (R07659, EC 2.6.1.87). Catalysed by UDP-4-amino-4-deoxy-L-arabinose-oxoglutarate aminotransferase: CTZ24_21695.
Step 4: UDP-L-Ara4N => UDP-L-Ara4FN. 10-Formyltetrahydrofolate + UDP-L-Ara4N <=> Tetrahydrofolate + UDP-L-Ara4FN (R07660, EC 2.1.2.13). Catalysed by UDP-4-amino-4-deoxy-L-arabinose formyltransferase / UDP-glucuronic acid dehydrogenase (UDP-4-keto-hexauronic acid decarboxylating): CTZ24_21705.
Step 5: UDP-L-Ara4FN => Undecaprenyl phosphate alpha-L-Ara4FN. UDP-L-Ara4FN + di-trans,poly-cis-Undecaprenyl phosphate <=> Undecaprenyl phosphate alpha-L-Ara4FN + UDP (R07661, EC 2.4.2.53). Catalysed by undecaprenyl-phosphate 4-deoxy-4-formamido-L-arabinose transferase: CTZ24_21700.
Step 6: Undecaprenyl phosphate alpha-L-Ara4FN => Undecaprenyl phosphate alpha-L-Ara4N. Undecaprenyl phosphate alpha-L-Ara4FN + H2O <=> Undecaprenyl phosphate alpha-L-Ara4N + Formate (R07662, EC 3.5.1.-). Catalysed by undecaprenyl phosphate-alpha-L-ara4FN deformylase: CTZ24_21710.

## dTDP-L-Rha biosynthesis, Glc-1P => dTDP-L-Rha (module M00793, complete in this genome)
Step 1: D-Glucose 1-phosphate => dTDP-glucose. dTTP + D-Glucose 1-phosphate <=> Diphosphate + dTDP-glucose (R02328, EC 2.7.7.24). Catalysed by glucose-1-phosphate thymidylyltransferase: rfbA (CTZ24_15685).
Step 2: dTDP-glucose => dTDP-4-oxo-6-deoxy-D-glucose. dTDP-glucose <=> dTDP-4-oxo-6-deoxy-D-glucose + H2O (R06513, EC 4.2.1.46). Catalysed by dTDP-glucose 4,6-dehydratase: rfbB (CTZ24_15675).
Step 3: dTDP-4-oxo-6-deoxy-D-glucose <=> dTDP-4-dehydro-beta-L-rhamnose (R06514, EC 5.1.3.13). Catalysed by dTDP-4-dehydrorhamnose 3,5-epimerase: rfbC (CTZ24_15690).
Step 4: dTDP-4-dehydro-beta-L-rhamnose => dTDP-L-rhamnose. dTDP-L-rhamnose + NADP+ <=> dTDP-4-dehydro-beta-L-rhamnose + NADPH + H+ (R02777, EC 1.1.1.133). Catalysed by dTDP-4-dehydrorhamnose reductase: CTZ24_15680, rfbD (CTZ24_16810).

## dTDP-D-Fuc4NAc biosynthesis, Glc-1P => dTDP-D-Fuc4NAc (module M01025, complete in this genome)
Step 1: D-Glucose 1-phosphate => dTDP-glucose. Reaction R02328 (rfbA), as in step 1 of module M00793.
Step 2: dTDP-glucose => dTDP-4-oxo-6-deoxy-D-glucose. Reaction R06513 (rfbB), as in step 2 of module M00793.
Step 3: dTDP-4-oxo-6-deoxy-D-glucose => dTDP-4-amino-4,6-dideoxy-D-galactose. dTDP-4-amino-4,6-dideoxy-D-galactose + 2-Oxoglutarate <=> dTDP-4-oxo-6-deoxy-D-glucose + L-Glutamate (R04438, EC 2.6.1.59). Catalysed by dTDP-4-amino-4,6-dideoxygalactose transaminase: CTZ24_00790.
Step 4: dTDP-4-amino-4,6-dideoxy-D-galactose => dTDP-4-acetamido-4,6-dideoxy-alpha-D-galactose. Acetyl-CoA + dTDP-4-amino-4,6-dideoxy-D-galactose <=> CoA + dTDP-4-acetamido-4,6-dideoxy-alpha-D-galactose (R10142, EC 2.3.1.210). Catalysed by dTDP-4-amino-4,6-dideoxy-D-galactose acyltransferase: CTZ24_00785.

## UDP-Glc biosynthesis, Glc => UDP-Glc (module M00549, complete in this genome)
Step 1: alpha-D-Glucose => alpha-D-Glucose 6-phosphate. ATP + alpha-D-Glucose <=> ADP + alpha-D-Glucose 6-phosphate (R01786, EC 2.7.1.2). Catalysed by glucokinase: CTZ24_14505.
Step 2: alpha-D-Glucose 6-phosphate => D-Glucose 1-phosphate. D-Glucose 1-phosphate <=> alpha-D-Glucose 6-phosphate (R00959, EC 5.4.2.2). Catalysed by phosphoglucomutase: CTZ24_05690.
Step 3: D-Glucose 1-phosphate => UDP-glucose. UTP + D-Glucose 1-phosphate <=> Diphosphate + UDP-glucose (R00289, EC 2.7.7.9). Catalysed by UTP--glucose-1-phosphate uridylyltransferase: galU (CTZ24_11070), CTZ24_15665.

## GDP-Man biosynthesis, Fru-6P => GDP-Man (module M01000, complete in this genome)
Step 1: D-Fructose 6-phosphate <=> D-Mannose 6-phosphate. D-Mannose 6-phosphate <=> D-Fructose 6-phosphate (R00772, EC 5.3.1.8). Catalysed by mannose-6-phosphate isomerase: CTZ24_09325.
Step 2: D-Mannose 6-phosphate <=> D-Mannose 1-phosphate (R01818, EC 5.4.2.8). Catalysed by phosphomannomutase: CTZ24_24110.
Step 3: D-Mannose 1-phosphate => GDP-mannose. GTP + D-Mannose 1-phosphate <=> Diphosphate + GDP-mannose (R00885, EC 2.7.7.13). Catalysed by mannose-1-phosphate guanylyltransferase: CTZ24_24105.

## UDP-Gal biosynthesis, Gal => UDP-Gal (module M00554, complete in this genome)
Step 1: alpha-D-Galactose => alpha-D-Galactose 1-phosphate. ATP + alpha-D-Galactose <=> ADP + alpha-D-Galactose 1-phosphate (R01092, EC 2.7.1.6). Catalysed by galactokinase: CTZ24_05960.
Step 2: alpha-D-Galactose 1-phosphate => UDP-alpha-D-galactose. UDP-glucose + alpha-D-Galactose 1-phosphate <=> D-Glucose 1-phosphate + UDP-alpha-D-galactose (R00955, EC 2.7.7.12). Catalysed by UDPglucose--hexose-1-phosphate uridylyltransferase: CTZ24_05965.

## UDP-ManNAcA biosynthesis, UDP-GlcNAc => UDP-ManNAcA (module M01014, complete in this genome)
Step 1: UDP-N-acetyl-alpha-D-glucosamine <=> UDP-N-acetyl-D-mannosamine (R00420, EC 5.1.3.14). Catalysed by UDP-N-acetylglucosamine 2-epimerase (non-hydrolysing): CTZ24_00775.
Step 2: UDP-N-acetyl-D-mannosamine => UDP-N-acetyl-D-mannosaminouronate. UDP-N-acetyl-D-mannosamine + 2 NAD+ + H2O <=> UDP-N-acetyl-D-mannosaminouronate + 2 NADH + 2 H+ (R03317, EC 1.1.1.336). Catalysed by UDP-N-acetyl-D-mannosaminuronic acid dehydrogenase: CTZ24_00780.

## GDP-DDmanHep biosynthesis, sedoheptulose-7P => GDP-DDmanHep (module M01028, partly present)
Step 1: Sedoheptulose 7-phosphate <=> D-glycero-alpha-D-manno-Heptose 7-phosphate (R09769, EC 5.3.1.28). Catalysed by D-sedoheptulose 7-phosphate isomerase: gmhA.
Step 2: D-glycero-alpha-D-manno-Heptose 7-phosphate => D-glycero-alpha-D-manno-Heptose 1,7-bisphosphate. Reaction R09770. No gene is listed for this step.
Step 3: D-glycero-alpha-D-manno-Heptose 1,7-bisphosphate => D-glycero-alpha-D-manno-Heptose 1-phosphate. D-glycero-alpha-D-manno-Heptose 1,7-bisphosphate + H2O <=> D-glycero-alpha-D-manno-Heptose 1-phosphate + Orthophosphate (R09771, EC 3.1.3.83). Catalysed by D-glycero-D-manno-heptose 1,7-bisphosphate phosphatase: CTZ24_04035.
Step 4: D-glycero-alpha-D-manno-Heptose 1-phosphate => GDP-D-glycero-alpha-D-manno-heptose. Reaction R09772. No gene is listed for this step.

## Further reactions
* 1,6-Anhydro-N-acetyl-beta-muramate => N-Acetylmuramic acid 6-phosphate. ATP + 1,6-Anhydro-N-acetyl-beta-muramate + H2O <=> ADP + N-Acetylmuramic acid 6-phosphate (R12755, EC 2.7.1.170). Catalysed by anhydro-N-acetylmuramic acid kinase: CTZ24_09115.
* UDP-glucuronate <=> UDP-D-galacturonate (R01385, EC 5.1.3.6). Catalysed by UDP-glucuronate 4-epimerase: CTZ24_11060.
* UDP-glucose <=> UDP-alpha-D-galactose (R00291, EC 5.1.3.2). Catalysed by UDP-glucose 4-epimerase: galE (CTZ24_15670).
* D-Glucose 1-phosphate => ADP-glucose. ATP + D-Glucose 1-phosphate <=> Diphosphate + ADP-glucose (R00948, EC 2.7.7.27). Catalysed by glucose-1-phosphate adenylyltransferase: glgC (CTZ24_01330).
* alpha-D-Glucose 6-phosphate <=> D-Fructose 6-phosphate (R13199, EC 5.3.1.9). Catalysed by glucose-6-phosphate isomerase: CTZ24_01290.
* D-Fructose => D-Fructose 6-phosphate. ATP + D-Fructose <=> ADP + D-Fructose 6-phosphate (R00760, EC 2.7.1.4). Catalysed by fructokinase: CTZ24_04630, CTZ24_25750.

## Modules complete in this genome
* CMP-KDO biosynthesis, ribulose-5P => CMP-KDO (M00063)
* ADP-LDmanHep biosynthesis, sedoheptulose-7P => ADP-LDmanHep (M00064)
* UDP-Glc biosynthesis, Glc => UDP-Glc (M00549)
* Und-P-alpha-L-Ara4N biosynthesis, UDP-Glc => UDP-L-Ara4FN => Und-P-alpha-L-Ara4N (M00761)
* UDP-Gal biosynthesis, Gal => UDP-Gal (M00554)
* dTDP-L-Rha biosynthesis, Glc-1P => dTDP-L-Rha (M00793)
* UDP-GlcNAc biosynthesis, prokaryotes, Fru-6P => UDP-GlcNAc (M00909)
* UDP-MurNAc biosynthesis, Fru-6P => UDP-MurNAc (M00995)
* UDP-GlcA/GalA biosynthesis, UDP-Glc => UDP-GlcA => UDP-GalA (M00999)
* UDP-ManNAcA biosynthesis, UDP-GlcNAc => UDP-ManNAcA (M01014)
* dTDP-D-Fuc4NAc biosynthesis, Glc-1P => dTDP-D-Fuc4NAc (M01025)
* GDP-Man biosynthesis, Fru-6P => GDP-Man (M01000)
